Leptolyngbya_sp.O-77 (paromita98/RECONSTRUCTION-OF-GENOME-SCALE-METABOLIC-MODEL): S-methyl-5-thio-alpha-D-ribose 1-phosphate degradation III
Organism: an organism or community that the file does not name
4 reactions and 2 genes.

reaction | equation | compartment | EC | gene rule | PMID
rxn03057_c0: 5-Methylthio-5-deoxy-D-ribose-1-phosphate ketol-isomerase | methylthioribose-1-phosphate <-> methylthioribulose-1-phosphate | cytosol | 5.3.1.23 | NZ_AP017367_1_1803178_1804215 | -
rxn05733_c0: O3-acetyl-L-serine:thiosulfate 2-amino-2-carboxyethyltransferase (reducing, L-cysteine-forming) | O-Acetyl-L-serine + H2S2O3 + trdrd -> H+ + Acetate + Sulfite + L-Cysteine + trdox | cytosol | 2.5.1.47 | NZ_AP017367_1_1041820_1042749 | -
rxn39251_c0: S-methyl-5-thioribose-1-phosphate isomerase | 5-Deoxyribose-1-phosphate <-> 5-deoxy-D-ribulose-1-phosphate-c0 | cytosol | 5.3.1.23 | NZ_AP017367_1_1803178_1804215 | -
rxn39252_c0: 5-deoxyribulose-1-phosphate aldolase | 5-deoxy-D-ribulose-1-phosphate-c0 <-> Acetaldehyde + Glycerone-phosphate | cytosol | 4.1.2.62 | - | -

Genes: NZ_AP017367_1_1803178_1804215, NZ_AP017367_1_1041820_1042749